283165.4 (emmamglass/PATHGENN): Nicotinate and nicotinamide metabolism
Organism: Bartonella quintana str. Toulouse
10 reactions and 9 genes.
The model file names no subsystems; reactions are grouped by the subsystem or pathway that their identifiers have in BiGG, VMH, KEGG or MetaCyc, so a group may be only a fragment of its pathway.
The model names genes by KEGG entries, such as saga:M5M_19155. These are probably homologs, not this organism's own genes.

- Iminoaspartate + Glycerone-phosphate → Quinolinate + 2 H2O + Phosphate + H+ in the cytosol. Quinolinate Synthase (EC 2.5.1.72), encoded by saga:M5M_19155.
- ATP + NAD ⇌ NADP + ADP + H+ in the cytosol. Rxnbwi-19.X (EC 2.7.1.23), encoded by bqu:BQ06750.
- Nicotinamide + H2O ⇌ NH3 + Niacin in the cytosol. Nicotinamidase (EC 3.5.1.19, 3.5.1.4), encoded by bqu:BQ09020.
- PPi + Nicotinate ribonucleotide ⇌ PRPP + Niacin in the cytosol. Nicotinate Phosphoribosyltransferase (EC 2.4.2.11), encoded by bqu:BQ00840 or aaxa:NCTC10138_01451.
- H2O + NAD → AMP + 2 H+ + Nicotinamide ribonucleotide in the cytosol. NAD diphosphatase (EC 3.6.1.22, 3.6.1.9), encoded by bhe:BH07410.
- Nicotinamide ribonucleotide + ATP ⇌ NAD + PPi in the cytosol. Atp:Nicotinamide-Nucleotide Adenylyltransferase, Nucleus (EC 2.7.7.1, 2.7.7.18), encoded by bqu:BQ01490.
- H2O + Nicotinamide ribonucleotide ⇌ NH3 + Nicotinate ribonucleotide in the cytosol. Nicotinamide-D-ribonucleotide amidohydrolase (EC 3.5.1.42), encoded by bqu:BQ04970.
- ATP + Nicotinate ribonucleotide → Deamido-NAD + PPi in the cytosol. Atp:Nicotinamide-Nucleotide Adenylyltransferase, Nucleus (EC 2.7.7.1, 2.7.7.18), encoded by bqu:BQ01490.
- ATP + NH3 + Deamido-NAD → NAD + PPi + AMP + 2 H+ in the cytosol. Nad(+) Synthetase (EC 6.3.1.5, 6.3.5.1), encoded by bqu:BQ06780.
- H2O + Deamido-NAD ⇌ AMP + 2 H+ + Nicotinate ribonucleotide in the cytosol. Deamino-NAD+ nucleotidohydrolase (EC 3.6.1.22, 3.6.1.9), encoded by bhe:BH07410.

Genes: saga:M5M_19155, bqu:BQ01490, bqu:BQ00840, aaxa:NCTC10138_01451, bqu:BQ06780, bqu:BQ06750, bqu:BQ04970, bqu:BQ09020, bhe:BH07410